# Metabolic pathways - Cucurbita pepo subsp. pepo (vegetable marrow) (part 10 of 13)
KEGG pathway cpep01100
Organism: Cucurbita pepo subsp. pepo (vegetable marrow) (Eukaryotes > Plants > Eudicots > Cucumber family)
Projected from a reference pathway through KEGG orthologs, so not all of it need apply to this organism.

Further reactions
- Hydroxyproline <=> L-1-Pyrroline-3-hydroxy-5-carboxylate. Hydroxyproline + NAD+ <=> L-1-Pyrroline-3-hydroxy-5-carboxylate + NADH + H+ (R03291, EC 1.5.1.2). Catalysed by pyrroline-5-carboxylate reductase: 111780984, 111803427.
- Hydroxyproline <=> L-1-Pyrroline-3-hydroxy-5-carboxylate. Hydroxyproline + NADP+ <=> L-1-Pyrroline-3-hydroxy-5-carboxylate + NADPH + H+ (R03293, EC 1.5.1.2). Catalysed by pyrroline-5-carboxylate reductase: 111780984, 111803427.
- alpha-D-Ribose 1-phosphate <=> D-Ribose 5-phosphate (R01057, EC 5.4.2.2). Catalysed by phosphoglucomutase: 111795557, 111802614, PGM3, 111808702.
- UMP <=> UTP. UTP + H2O <=> UMP + Diphosphate (R00662, EC 3.6.1.9). Catalysed by ectonucleotide pyrophosphatase/phosphodiesterase family member 1/3: 111798351, 111805643.
- UMP <=> Uridine. UMP + H2O <=> Uridine + Orthophosphate (R00963, EC 3.1.3.5). Catalysed by 5'/3'-nucleotidase: 111788012, 111791669, 111791874, 111799559.
- UMP <=> Uracil. UMP + Diphosphate <=> Uracil + 5-Phospho-alpha-D-ribose 1-diphosphate (R00966, EC 2.4.2.9). Catalysed by uracil phosphoribosyltransferase: UPP (111804524).
- UMP <=> Uridine. UTP + Uridine <=> UDP + UMP (R00967). Catalysed by uridine kinase: 111780701, 111787722, 111789203, 111791644, 111793082, 111793249, 111797148, 111802358.
- UMP <=> Uridine. GTP + Uridine <=> GDP + UMP (R00968, EC 2.7.1.48). Catalysed by uridine kinase: 111780701, 111787722, 111789203, 111791644, 111793082, 111793249, 111797148, 111802358.
- UMP <=> Uridine. ITP + Uridine <=> IDP + UMP (R00970). Catalysed by uridine kinase: 111780701, 111787722, 111789203, 111791644, 111793082, 111793249, 111797148, 111802358.
- UMP <=> Uridine. dGTP + Uridine <=> dGDP + UMP (R01880). Catalysed by uridine kinase: 111780701, 111787722, 111789203, 111791644, 111793082, 111793249, 111797148, 111802358.
- UMP <=> Uridine. dTTP + Uridine <=> dTDP + UMP (R02097). Catalysed by uridine kinase: 111780701, 111787722, 111789203, 111791644, 111793082, 111793249, 111797148, 111802358.
- UMP <=> Uridine. dCTP + Uridine <=> dCDP + UMP (R02327). Catalysed by uridine kinase: 111780701, 111787722, 111789203, 111791644, 111793082, 111793249, 111797148, 111802358.
- UMP <=> Uridine. dUTP + Uridine <=> dUDP + UMP (R02332). Catalysed by uridine kinase: 111780701, 111787722, 111789203, 111791644, 111793082, 111793249, 111797148, 111802358.
- Riboflavin <=> FMN. FMN + H2O <=> Riboflavin + Orthophosphate (R00548, EC 3.1.3.102, 3.1.3.2). Catalysed by tartrate-resistant acid phosphatase type 5: 111808699; FMN hydrolase / 5-amino-6-(5-phospho-D-ribitylamino)uracil phosphatase: FHY1; riboflavin kinase / FMN hydrolase: FMN/FHY, 111793148.
- FAD <=> FMN. FAD + H2O <=> AMP + FMN (R00160, EC 3.6.1.18, 3.6.1.9). Catalysed by ectonucleotide pyrophosphatase/phosphodiesterase family member 1/3: 111798351, 111805643; ADP-ribose/FAD diphosphatase: NUDX23 (111790315).
- Thiamin diphosphate <=> Thiamin monophosphate. Thiamin diphosphate + H2O <=> Thiamin monophosphate + Orthophosphate (R00615, EC 3.6.1.15, 3.6.1.-). Catalysed by nucleoside-triphosphatase: 111800612; ribosome biogenesis GTPase / thiamine phosphate phosphatase: EMB1688.
- Thiamin diphosphate <=> Thiamin triphosphate. Thiamin diphosphate + ADP <=> Thiamin triphosphate + AMP (R11319, EC 2.7.4.3). Catalysed by adenylate kinase: 111779658, 111781759, 111782121, 111790967, 111791046, 111793052, 111798561, 111802604, 111804432, 111808584.
- 1-Phosphatidyl-D-myo-inositol <=> Inositol 1-phosphate. 1-Phosphatidyl-D-myo-inositol + H2O <=> Inositol 1-phosphate + 1,2-Diacyl-sn-glycerol (R03332, EC 3.1.4.11, 3.1.4.3). Catalysed by phospholipase C: 111779610, 111780076, NPC2 (111780360), 111780425, 111780521, 111793574, NPC1 (111794429); phosphatidylinositol phospholipase C, delta: 111782155, 111782695, 111782696, 111787514, 111790407, 111796085.
- Inositol 1-phosphate <=> myo-Inositol. Inositol 1-phosphate + H2O <=> myo-Inositol + Orthophosphate (R01185, EC 3.1.3.25). Catalysed by myo-inositol-1(or 4)-monophosphatase: IMPL1; inositol-phosphate phosphatase / L-galactose 1-phosphate phosphatase: 111782853, 111785922, 111785977, 111801415, 111803740; inositol-phosphate phosphatase / L-galactose 1-phosphate phosphatase / histidinol-phosphatase: IMPL2.
- myo-Inositol + CDP-diacylglycerol <=> 1-Phosphatidyl-D-myo-inositol. CDP-diacylglycerol + myo-Inositol <=> CMP + 1-Phosphatidyl-D-myo-inositol (R01802, EC 2.7.8.11). Catalysed by CDP-diacylglycerol--inositol 3-phosphatidyltransferase: 111776907, 111794576.
- 1-Phosphatidyl-D-myo-inositol <=> 1-Phosphatidyl-1D-myo-inositol 3-phosphate. ATP + 1-Phosphatidyl-D-myo-inositol <=> ADP + 1-Phosphatidyl-1D-myo-inositol 3-phosphate (R03362, EC 2.7.1.137). Catalysed by phosphatidylinositol 3-kinase: VPS34 (111804694).
- 1-Phosphatidyl-D-myo-inositol <=> 1-Phosphatidyl-1D-myo-inositol 3-phosphate. 1-Phosphatidyl-1D-myo-inositol 3-phosphate + H2O <=> 1-Phosphatidyl-D-myo-inositol + Orthophosphate (R03363, EC 3.1.3.67). Catalysed by phosphatidylinositol-3,4,5-trisphosphate 3-phosphatase and dual-specificity protein phosphatase PTEN: 111781685, 111791248, 111792875, 111793487, 111811262.
- 1-Phosphatidyl-D-myo-inositol <=> 1-Phosphatidyl-1D-myo-inositol 4-phosphate. 1-Phosphatidyl-1D-myo-inositol 4-phosphate + H2O <=> 1-Phosphatidyl-D-myo-inositol + Orthophosphate (R11680, EC 3.1.3.-). Catalysed by phosphatidylinositol 4-phosphatase: 111782293, SAC8 (111800506), 111803064.
- (GlcN)1 (Ino(acyl)-P)1 (Man)4 (EtN)1 (P)1 <=> (GlcN)1 (Ino(acyl)-P)1 (Man)4 (EtN)2 (P)2. Phosphatidylethanolamine + G00140 <=> 1,2-Diacyl-sn-glycerol + G00141 (R05923, EC 2.7.-.-). Catalysed by GPI ethanolamine phosphate transferase 2/3 subunit F: 111788619; GPI ethanolamine phosphate transferase 3 subunit O: 111801936.
- (GlcN)1 (Ino(acyl)-P)1 (Man)4 (EtN)2 (P)2 <=> (GlcN)1 (Ino(acyl)-P)1 (Man)4 (EtN)3 (P)3. Phosphatidylethanolamine + G00141 <=> 1,2-Diacyl-sn-glycerol + G00151 (R05924, EC 2.7.-.-). Catalysed by GPI ethanolamine phosphate transferase 2/3 subunit F: 111788619; ethanolamine phosphate transferase 2 subunit G: 111781895.
- Menaquinone <=> Menaquinol. Menaquinone + H+ + NADH <=> Menaquinol + NAD+ (R02964, EC 1.6.5.2). Catalysed by NAD(P)H dehydrogenase (quinone): 111781435, 111783843, 111786157, 111790819, 111794494, 111795257, 111804054, 111804435.
- 2-Polyprenyl-6-methoxyphenol <=> 2-Polyprenyl-6-methoxy-1,4-benzoquinone. 2-Polyprenyl-6-methoxyphenol + Oxygen <=> 2-Polyprenyl-6-methoxy-1,4-benzoquinone + H2O (R08773, EC 1.14.13.-). Catalysed by 4-hydroxy-3-polyprenylbenzoate 5-hydroxylase / 2-methoxy-6-polyprenylphenol 4-hydroxylase: 111810688.
- 2-Polyprenyl-6-methoxy-1,4-benzoquinone <=> 2-Polyprenyl-3-methyl-6-methoxy-1,4-benzoquinone. 2-Polyprenyl-6-methoxy-1,4-benzoquinone + S-Adenosyl-L-methionine <=> 2-Polyprenyl-3-methyl-6-methoxy-1,4-benzoquinone + S-Adenosyl-L-homocysteine (R08774). Catalysed by 2-methoxy-6-polyprenyl-1,4-benzoquinol methylase: 111783724, 111793555.
- L-Homocysteine <=> L-Methionine. S-Methyl-L-methionine + L-Homocysteine <=> 2 L-Methionine (R11063, EC 2.1.1.10). Catalysed by homocysteine S-methyltransferase: 111778868, HMT-1 (111801349), 111806412, 111807663, 111808673.
- UDP-N-acetylmuramoyl-L-alanyl-D-glutamyl-6-carboxy-L-lysyl-D-alanyl-D-alanine <=> Undecaprenyl-diphospho-N-acetylmuramoyl-L-alanyl-D-glutamyl-meso-2,6-diaminopimeloyl-D-alanyl-D-alanine. UDP-N-acetylmuramoyl-L-alanyl-D-glutamyl-6-carboxy-L-lysyl-D-alanyl-D-alanine + di-trans,poly-cis-Undecaprenyl phosphate <=> UMP + Undecaprenyl-diphospho-N-acetylmuramoyl-L-alanyl-D-glutamyl-meso-2,6-diaminopimeloyl-D-alanyl-D-alanine (R05630, EC 2.7.8.13). Catalysed by phospho-N-acetylmuramoyl-pentapeptide-transferase: TRANS11 (111783598).
- Undecaprenyl-diphospho-N-acetylmuramoyl-L-alanyl-D-glutamyl-meso-2,6-diaminopimeloyl-D-alanyl-D-alanine <=> Undecaprenyl-diphospho-N-acetylmuramoyl-(N-acetylglucosamine)-L-alanyl-D-glutamyl-meso-2,6-diaminopimeloyl-D-alanyl-D-alanine. Undecaprenyl-diphospho-N-acetylmuramoyl-L-alanyl-D-glutamyl-meso-2,6-diaminopimeloyl-D-alanyl-D-alanine + UDP-N-acetyl-alpha-D-glucosamine <=> Undecaprenyl-diphospho-N-acetylmuramoyl-(N-acetylglucosamine)-L-alanyl-D-glutamyl-meso-2,6-diaminopimeloyl-D-alanyl-D-alanine + UDP (R05032, EC 2.4.1.227). Catalysed by UDP-N-acetylglucosamine--N-acetylmuramyl-(pentapeptide) pyrophosphoryl-undecaprenol N-acetylglucosamine transferase: 111801809.
- UDP-glucose <=> D-Glucose 1-phosphate. UDP-glucose + H2O <=> UMP + D-Glucose 1-phosphate (R00287, EC 3.6.1.9). Catalysed by ectonucleotide pyrophosphatase/phosphodiesterase family member 1/3: 111798351, 111805643.
- Sucrose <=> D-Glucose + D-Fructose. Sucrose + H2O <=> D-Fructose + D-Glucose (R00801, EC 3.2.1.20, 3.2.1.26). Catalysed by alpha-glucosidase: 111783419; beta-fructofuranosidase: 111788144, 111790027, 111790028, 111800553, 111804968, 111806387, 111806389, 111806576, 111806577, 111806581, 111807090, ATBETAFRUCT4 (111808125), 111808396.
- alpha,alpha-Trehalose <=> D-Glucose. alpha,alpha-Trehalose + H2O <=> 2 D-Glucose (R00010, EC 3.2.1.28). Catalysed by alpha,alpha-trehalase: TRE1 (111795975).
- UDP-glucose <=> Sucrose. UDP-glucose + D-Fructose <=> UDP + Sucrose (R00806, EC 2.4.1.13). Catalysed by sucrose synthase: 111779778, 111782779, 111787525, 111788999, 111793310, 111803958, 111809443.
- UDP-glucose <=> alpha,alpha'-Trehalose 6-phosphate. UDP-glucose + alpha-D-Glucose 6-phosphate <=> UDP + alpha,alpha'-Trehalose 6-phosphate (R02737, EC 2.4.1.15). Catalysed by trehalose 6-phosphate synthase/phosphatase: 111780223, 111781331, 111786124, 111788039, 111790037, 111792176, 111794073, 111796381, 111800629, 111800793, 111801424, 111801845, 111803800, 111809932, 111811235.
- alpha,alpha'-Trehalose 6-phosphate <=> alpha,alpha-Trehalose. alpha,alpha'-Trehalose 6-phosphate + H2O <=> alpha,alpha-Trehalose + Orthophosphate (R02778, EC 3.1.3.12). Catalysed by trehalose 6-phosphate phosphatase: 111777656, 111788808, 111800977, 111805731, 111809742, 111809746, 111809793, 111810456; trehalose 6-phosphate synthase/phosphatase: 111780223, 111781331, 111786124, 111788039, 111790037, 111792176, 111794073, 111796381, 111800629, 111800793, 111801424, 111801845, 111803800, 111809932, 111811235.
- Cellobiose <=> D-Glucose. Cellobiose + H2O <=> 2 D-Glucose (R00306, EC 3.2.1.21). Catalysed by beta-glucosidase: 111780268, BGLU41, BGLU42, 111793343, 111798011, 111805307; beta-glucosidase: 111777028, 111779796, 111783079, 111790322, 111793059, 111800651, 111800655, 111801784; beta-glucosidase: 111783008, 111791808, 111796613, 111802482, 111809858.
- Cellulose <=> Cellodextrin. Cellulose + H2O <=> Cellulose + Cellodextrin (R11307, EC 3.2.1.4). Catalysed by endoglucanase: 111777889, 111778215, 111778395, 111785144, 111785170, 111786531, 111787952, 111790789, 111791173, 111794386, GH9B1 (111794684), 111794714, 111794771, 111795530, 111795760, 111796049, 111797470, 111798212, 111798797, 111802661, 111804983, GH9C1 (111806861), 111806964, 111806967, 111807058, 111807472, 111807515, 111808130, 111808352, 111808641, 111808642, 111809338, 111809840.
- Cellodextrin <=> Cellobiose. Cellodextrin + (n-2) H2O <=> (n-2) D-Glucose + Cellobiose (R02887, EC 3.2.1.21). Catalysed by beta-glucosidase: 111780268, BGLU41, BGLU42, 111793343, 111798011, 111805307; beta-glucosidase: 111777028, 111779796, 111783079, 111790322, 111793059, 111800651, 111800655, 111801784; beta-glucosidase: 111783008, 111791808, 111796613, 111802482, 111809858.
- Cellodextrin <=> Cellobiose (R11308, EC 3.2.1.4). Catalysed by endoglucanase: 111777889, 111778215, 111778395, 111785144, 111785170, 111786531, 111787952, 111790789, 111791173, 111794386, GH9B1, 111794714, 111794771, 111795530, 111795760, 111796049, 111797470, 111798212, 111798797, 111802661, 111804983, GH9C1, 111806964, 111806967, 111807058, 111807472, 111807515, 111808130, 111808352, 111808641, 111808642, 111809338, 111809840.
- 1,3-beta-D-Glucan <=> D-Glucose. 1,3-beta-D-Glucan + H2O <=> D-Glucose + 1,3-beta-D-Glucan (R00308, EC 3.2.1.39). Catalysed by glucan endo-1,3-beta-glucosidase 1/2/3: 111787519, 111790348, 111802485, 111808611, 111809258; glucan endo-1,3-beta-glucosidase 4: 111780620, 111793827, 111795600; glucan endo-1,3-beta-glucosidase 5/6: 111780163, 111784052, 111788166.
- beta-D-Glucoside <=> D-Glucose. beta-D-Glucoside + H2O <=> D-Glucose + ROH (R03527, EC 3.2.1.21). Catalysed by beta-glucosidase: 111780268, BGLU41, BGLU42, 111793343, 111798011, 111805307; beta-glucosidase: 111777028, 111779796, 111783079, 111790322, 111793059, 111800651, 111800655, 111801784; beta-glucosidase: 111783008, 111791808, 111796613, 111802482, 111809858.
- UDP-glucuronate <=> UDP-apiose. UDP-glucuronate <=> UDP-apiose + CO2 (R01386). Catalysed by UDP-apiose/xylose synthase: 111777602, AXS2.
- D-Glucuronolactone <=> D-Glucarate. D-Glucuronolactone + NAD+ + 2 H2O <=> D-Glucarate + NADH + H+ (R02957, EC 1.2.1.3). Catalysed by aldehyde dehydrogenase (NAD+): 111789311, 111794107, 111794737, 111796560, 111797007, 111798692, 111805898, ALDH3F1; aldehyde dehydrogenase family 7 member A1: ALDH7B4.
- O-Succinyl-L-homoserine <=> 2-Oxobutanoate. O-Succinyl-L-homoserine + H2O <=> 2-Oxobutanoate + Succinate + Ammonia (R00999, EC 2.5.1.48). Catalysed by cystathionine gamma-synthase: 111785529, 111791156, 111793706.
- O-Succinyl-L-homoserine <=> L-Homocysteine. O-Succinyl-L-homoserine + Hydrogen sulfide <=> L-Homocysteine + Succinate (R01288, EC 2.5.1.48). Catalysed by cystathionine gamma-synthase: 111785529, 111791156, 111793706.
- (GlcNAc)3 (LFuc)1 (Man)3 (Asn)1 <=> (GlcNAc)3 (LFuc)2 (Man)3. GDP-L-fucose + G10770 <=> GDP + G05477 (R11318, EC 2.4.1.214). Catalysed by glycoprotein 3-alpha-L-fucosyltransferase: 111810161, 111811265.
- (GlcNAc)4 (Man)3 (Asn)1 <=> (GlcNAc)4 (Man)3 (Xyl)1 (Asn)1. UDP-D-xylose + G00015 <=> UDP + G00179 (R06016, EC 2.4.2.38). Catalysed by glycoprotein 2-beta-D-xylosyltransferase: XYLT (111797708).
- (GlcNAc)4 (Man)3 (Xyl)1 (Asn)1 <=> (GlcNAc)4 (LFuc)1 (Man)3 (Xyl)1 (Asn)1. GDP-L-fucose + G00179 <=> GDP + G13056 (R09318, EC 2.4.1.214). Catalysed by glycoprotein 3-alpha-L-fucosyltransferase: 111810161, 111811265.
- Indole-3-acetaldehyde <=> Indole-3-acetate. Indole-3-acetaldehyde + NAD+ + H2O <=> Indole-3-acetate + NADH + H+ (R02678, EC 1.2.1.3). Catalysed by aldehyde dehydrogenase (NAD+): 111789311, 111794107, 111794737, 111796560, 111797007, 111798692, 111805898, ALDH3F1; aldehyde dehydrogenase family 7 member A1: ALDH7B4.
- Indolepyruvate <=> Indole-3-acetate. Indolepyruvate + NADPH + H+ + Oxygen <=> Indole-3-acetate + NADP+ + H2O + CO2 (R10181, EC 1.14.13.168). Catalysed by indole-3-pyruvate monooxygenase: 111776249, YUC10 (111777129), 111778339, 111780591, 111785718, 111786474, 111787119, YUC11 (111789293), 111790319, 111791048, 111793225, 111795815, 111798611, 111799071, YUC7 (111800417), 111805920, 111805964, 111807286, 111807730.
- (Indol-3-yl)acetamide <=> Indole-3-acetate. (Indol-3-yl)acetamide + H2O <=> Indole-3-acetate + Ammonia (R03096, EC 3.5.1.4). Catalysed by amidase: 111780423, 111780424, 111792432, 111811585.
- L-Tryptophan <=> Indolepyruvate. L-Tryptophan + Pyruvate <=> Indolepyruvate + L-Alanine (R10180, EC 2.6.1.99). Catalysed by L-tryptophan---pyruvate aminotransferase: 111780369, TAR2 (111782768), 111793207, 111798930, 111802190.
- 3,4-Dihydroxy-L-phenylalanine <=> L-Tyrosine. Oxygen + 2 L-Tyrosine <=> 2 3,4-Dihydroxy-L-phenylalanine (R00031, EC 1.10.3.1). Catalysed by polyphenol oxidase: 111782723, 111783321, 111802472.
- 3,4-Dihydroxy-L-phenylalanine <=> Dopaquinone. Oxygen + 2 3,4-Dihydroxy-L-phenylalanine <=> 2 Dopaquinone + 2 H2O (R00045, EC 1.10.3.1). Catalysed by polyphenol oxidase: 111782723, 111783321, 111802472.
- 3-Hydroxyanthranilate <=> Cinnavalininate. 2 3-Hydroxyanthranilate + 4 Oxygen <=> Cinnavalininate + 2 Superoxide + 2 Hydrogen peroxide + 2 H+ (R02670, EC 1.11.1.6). Catalysed by catalase: 111786298, 111797651, 111799285, 111805312.
- Nicotinate D-ribonucleotide <=> Nicotinate. Nicotinate D-ribonucleotide + Diphosphate + ADP + Orthophosphate <=> Nicotinate + 5-Phospho-alpha-D-ribose 1-diphosphate + ATP + H2O + H+ (R01724, EC 6.3.4.21). Catalysed by nicotinate phosphoribosyltransferase: 111777346, 111795476.
- Nicotinate D-ribonucleotide <=> Deamino-NAD+. Deamino-NAD+ + H2O <=> AMP + Nicotinate D-ribonucleotide (R03004, EC 3.6.1.22, 3.6.1.9). Catalysed by ectonucleotide pyrophosphatase/phosphodiesterase family member 1/3: 111798351, 111805643; NAD+ diphosphatase: 111793382, NUDX19 (111806013).
- Nicotinate D-ribonucleotide <=> Nicotinate D-ribonucleoside. Nicotinate D-ribonucleotide + H2O <=> Nicotinate D-ribonucleoside + Orthophosphate (R03346, EC 3.1.3.5, 3.1.3.-). Catalysed by 5'/3'-nucleotidase: 111788012, 111791669, 111791874, 111799559; pyrimidine and pyridine-specific 5'-nucleotidase: 111777193.
- Nicotinate D-ribonucleoside <=> Nicotinate. Nicotinate D-ribonucleoside + H2O <=> Nicotinate + D-Ribose (R10046, EC 3.2.2.3). Catalysed by uridine nucleosidase: URH1, 111797308.
- NAD+ <=> NADP+. ATP + NAD+ <=> ADP + NADP+ (R00104, EC 2.7.1.23). Catalysed by NAD+ kinase: NADK3 (111776471), 111780653, 111793957, 111808826, 111810449.
- NAD+ <=> Nicotinamide. NAD+ + Histone N6-acetyl-L-lysine + H2O <=> Nicotinamide + Histone-L-lysine + O-Acetyl-ADP-ribose + H+ (R10633, EC 2.3.1.286). Catalysed by NAD-dependent protein deacetylase/lipoamidase sirtuin 4: SRT2 (111795902); NAD-dependent protein deacetylase sirtuin 6: SRT1 (111797655).
- NAD+ <=> Nicotinamide. NAD+ + Protein N6-acetyl-L-lysine + H2O <=> Nicotinamide + Protein lysine + O-Acetyl-ADP-ribose + H+ (R10634, EC 2.3.1.286). Catalysed by NAD-dependent protein deacetylase/lipoamidase sirtuin 4: SRT2; NAD-dependent protein deacetylase sirtuin 6: SRT1.
- dGDP <=> dGTP. dGTP + Pyruvate <=> dGDP + Phosphoenolpyruvate (R01858, EC 2.7.1.40). Catalysed by pyruvate kinase: 111777260, 111778687, 111779961, 111781948, 111782045, 111795075, 111795427, 111801543, 111801633, 111803875, PKP-ALPHA, 111810026, 111810746, 111811460.
- dGDP <=> dGMP. ATP + dGMP <=> ADP + dGDP (R02090, EC 2.7.4.8). Catalysed by guanylate kinase: 111782066, 111789669, 111799915, 111803029.
- dCDP <=> dCMP. ATP + dCMP <=> ADP + dCDP (R01665, EC 2.7.4.14). Catalysed by UMP-CMP kinase: 111779102, 111781627, 111789642, 111801185, 111809687.
- dCDP <=> dCMP. dCDP + H2O <=> dCMP + Orthophosphate (R01667, EC 3.6.1.12). Catalysed by dCTP diphosphatase: 111778404, 111779721, 111789627, 111790535, 111793865, 111807624.
- Links Enzyme N6-(lipoyl)lysine + 4-Methyl-2-oxopentanoate and [Dihydrolipoyllysine-residue (2-methylpropanoyl)transferase] S-(3-methylbutanoyl)dihydrolipoyllysine. 4-Methyl-2-oxopentanoate + Enzyme N6-(lipoyl)lysine <=> [Dihydrolipoyllysine-residue (2-methylpropanoyl)transferase] S-(3-methylbutanoyl)dihydrolipoyllysine + CO2 (R01702, EC 1.2.4.4). Catalysed by 2-oxoisovalerate dehydrogenase E1 component subunit alpha: 111789152, 111797572, 111803460; 2-oxoisovalerate dehydrogenase E1 component subunit beta: 111779935.
- (22S)-22-Hydroxycampest-4-en-3-one <=> Campest-4-en-3-one. Campest-4-en-3-one + Oxygen + [Reduced NADPH---hemoprotein reductase] <=> (22S)-22-Hydroxycampest-4-en-3-one + [Oxidized NADPH---hemoprotein reductase] + H2O (R07452, EC 1.14.14.178). Catalysed by steroid 22S-hydroxylase: DWF4; steroid 22S-hydroxylase: CYP724A1.
- 22alpha-Hydroxy-5alpha-campestan-3-one <=> 5alpha-Campestan-3-one. 5alpha-Campestan-3-one + Oxygen + [Reduced NADPH---hemoprotein reductase] <=> 22alpha-Hydroxy-5alpha-campestan-3-one + [Oxidized NADPH---hemoprotein reductase] + H2O (R07453, EC 1.14.14.178). Catalysed by steroid 22S-hydroxylase: DWF4; steroid 22S-hydroxylase: CYP724A1.
- 5alpha-Campestan-3-one <=> Campest-4-en-3-one. Campest-4-en-3-one + NADPH + H+ <=> 5alpha-Campestan-3-one + NADP+ (R07429, EC 1.3.1.22). Catalysed by steroid 5-alpha-reductase: DET2.
- 6-Deoxoteasterone <=> 6-Deoxocathasterone. 6-Deoxocathasterone + Oxygen <=> 6-Deoxoteasterone + H2O (R07448, EC 1.14.-.-). Catalysed by 3-epi-6-deoxocathasterone 23-monooxygenase: ROT3; 3-epi-6-deoxocathasterone 23-monooxygenase: 111790258.
- 3-Dehydro-6-deoxoteasterone <=> 6-Deoxoteasterone. 6-Deoxoteasterone + [Reduced NADPH---hemoprotein reductase] + Oxygen <=> 3-Dehydro-6-deoxoteasterone + [Oxidized NADPH---hemoprotein reductase] + 2 H2O (R12965, EC 1.14.19.79). Catalysed by 3beta,22alpha-dihydroxysteroid 3-dehydrogenase: 111782190, 111796648.
- 1,4-beta-D-Mannan <=> D-Mannose. 1,4-beta-D-Mannan + (n-1) H2O <=> n D-Mannose (R01332, EC 3.2.1.78). Catalysed by mannan endo-1,4-beta-mannosidase: 111777431, 111781879, 111787930, 111795838, 111796691, 111801015, 111803930, 111808549.
- GDP-mannose <=> GDP-L-gulose (R07672, EC 5.1.3.18). Catalysed by GDP-D-mannose 3', 5'-epimerase: 111784760, 111798673, GME.
- GDP-L-gulose <=> GDP-L-galactose (R07673, EC 5.1.3.-). Catalysed by GDP-D-mannose 3', 5'-epimerase: 111784760, 111798673, GME.
- Ascorbate <=> Dehydroascorbate. Oxygen + 2 Ascorbate <=> 2 Dehydroascorbate + 2 H2O (R00068, EC 1.10.3.3). Catalysed by L-ascorbate oxidase: 111777633, 111780743, 111783409, 111793728, 111795014, 111795016, 111796199, 111796200, 111800229.
- Ascorbate <=> Monodehydroascorbate. NAD+ + 2 Ascorbate <=> NADH + 2 Monodehydroascorbate + H+ (R00095, EC 1.6.5.4). Catalysed by monodehydroascorbate reductase (NADH): 111779821, 111781660, 111790217, 111798545, 111809016, MDAR6 (111809047), 111810487.
- Ascorbate <=> Dehydroascorbate. Ascorbate + Hydrogen peroxide <=> Dehydroascorbate + 2 H2O (R00644, EC 1.11.1.11). Catalysed by L-ascorbate peroxidase: 111776845, 111782837, 111787438, 111792489, 111794479, APX6 (111799327), 111804443, 111808383, 111811124, 111811568.
- Ascorbate <=> Dehydroascorbate. Dehydroascorbate + 2 Glutathione <=> Glutathione disulfide + Ascorbate (R01108, EC 1.8.5.1). Catalysed by glutathione dehydrogenase/transferase: 111789995, 111791405, 111806122, 111806146.
- Ascorbate <=> Monodehydroascorbate. 2 Ascorbate + Hydrogen peroxide <=> 2 Monodehydroascorbate + 2 H2O (R09540, EC 1.11.1.11). Catalysed by L-ascorbate peroxidase: 111776845, 111782837, 111787438, 111792489, 111794479, APX6, 111804443, 111808383, 111811124, 111811568.
- Formate <=> CO2. Formate + NAD+ <=> H+ + CO2 + NADH (R00519, EC 1.17.1.9). Catalysed by formate dehydrogenase: 111790408, 111790409.
- Oxalate <=> Oxalyl-CoA. ATP + Oxalate + CoA <=> AMP + Diphosphate + Oxalyl-CoA (R01558, EC 6.2.1.8). Catalysed by oxalate---CoA ligase: 111795752, 111809065.
- 4-Guanidinobutanamide <=> 4-Guanidinobutanoate. 4-Guanidinobutanamide + H2O <=> 4-Guanidinobutanoate + Ammonia (R03180, EC 3.5.1.4). Catalysed by amidase: 111780423, 111780424, 111792432, 111811585.
- Indole <=> L-Tryptophan. L-Serine + Indole <=> L-Tryptophan + H2O (R00674, EC 4.2.1.20). Catalysed by tryptophan synthase alpha chain: 111791504, 111811922; tryptophan synthase beta chain: 111788804, 111802501; tryptophan synthase beta chain: TSBTYPE2.
- Pyridoxal phosphate <=> Pyridoxamine phosphate. Pyridoxamine phosphate + H2O + Oxygen <=> Pyridoxal phosphate + Ammonia + Hydrogen peroxide (R00277, EC 1.4.3.5). Catalysed by pyridoxamine 5'-phosphate oxidase: 111790631.
- Pyridoxamine phosphate <=> Pyridoxamine. ATP + Pyridoxamine <=> ADP + Pyridoxamine phosphate (R02493, EC 2.7.1.35). Catalysed by pyridoxine kinase: 111789435, 111791726.
- Pyridoxamine phosphate <=> Pyridoxamine. Pyridoxamine + Orthophosphate <=> Pyridoxamine phosphate + H2O (R02494, EC 3.1.3.74). Catalysed by pyridoxal phosphate phosphatase PHOSPHO2: 111779105, 111779631, PEPC1.
- D-Gluconic acid <=> 6-Phospho-D-gluconate. ATP + D-Gluconic acid <=> ADP + 6-Phospho-D-gluconate (R01737, EC 2.7.1.12). Catalysed by gluconokinase: 111794738.
- O-Phospho-L-serine <=> L-Cysteine. O-Phospho-L-serine + Hydrogen sulfide <=> L-Cysteine + Orthophosphate (R07274, EC 2.5.1.47). Catalysed by cysteine synthase: 111779900, 111787013, 111792360, 111794041, OASB, 111797503, 111799105, 111802667, 111805915.
- N-Formyl-4-amino-5-aminomethyl-2-methylpyrimidine <=> 4-Amino-5-aminomethyl-2-methylpyrimidine. N-Formyl-4-amino-5-aminomethyl-2-methylpyrimidine + H2O <=> 4-Amino-5-aminomethyl-2-methylpyrimidine + Formate (R11313, EC 3.5.1.-). Catalysed by formylaminopyrimidine deformylase / aminopyrimidine aminohydrolase: 111778468.
- 4-Amino-5-aminomethyl-2-methylpyrimidine <=> 4-Amino-5-hydroxymethyl-2-methylpyrimidine. 4-Amino-5-aminomethyl-2-methylpyrimidine + H2O <=> 4-Amino-5-hydroxymethyl-2-methylpyrimidine + Ammonia (R09993, EC 3.5.99.-). Catalysed by formylaminopyrimidine deformylase / aminopyrimidine aminohydrolase: 111778468; thiamine phosphate phosphatase / amino-HMP aminohydrolase: 111779897, 111793260.
- Androstenedione <=> 5alpha-Androstane-3,17-dione. 5alpha-Androstane-3,17-dione + NADP+ <=> Androstenedione + NADPH + H+ (R10242, EC 1.3.1.22). Catalysed by 3-oxo-5-alpha-steroid 4-dehydrogenase 3 / polyprenol reductase: 111793137.
- Estrone <=> Estradiol-17beta. Estradiol-17beta + NAD+ <=> Estrone + NADH + H+ (R02352, EC 1.1.1.62). Catalysed by 17beta-estradiol 17-dehydrogenase / very-long-chain 3-oxoacyl-CoA reductase: 111781144, 111798062, 111802206, 111805596.
- Estriol <=> 16alpha-Hydroxyestrone. Estriol + NAD+ <=> 16alpha-Hydroxyestrone + NADH + H+ (R04681, EC 1.1.1.62). Catalysed by 17beta-estradiol 17-dehydrogenase / very-long-chain 3-oxoacyl-CoA reductase: 111781144, 111798062, 111802206, 111805596.
- Estriol <=> 16alpha-Hydroxyestrone. Estriol + NADP+ <=> 16alpha-Hydroxyestrone + NADPH + H+ (R04682, EC 1.1.1.62). Catalysed by 17beta-estradiol 17-dehydrogenase / very-long-chain 3-oxoacyl-CoA reductase: 111781144, 111798062, 111802206, 111805596.
- Estrone <=> Estradiol-17beta. Estradiol-17beta + NADP+ <=> Estrone + NADPH + H+ (R02353, EC 1.1.1.62). Catalysed by 17beta-estradiol 17-dehydrogenase / very-long-chain 3-oxoacyl-CoA reductase: 111781144, 111798062, 111802206, 111805596.
- Thymidine <=> dTMP. ATP + Thymidine <=> ADP + dTMP (R01567, EC 2.7.1.21). Catalysed by thymidine kinase: 111777881, 111786970, 111801720.
- dTMP <=> dTDP. dTDP + H2O <=> dTMP + Orthophosphate (R02092, EC 3.6.1.5). Catalysed by apyrase: 111787584, 111805724, 111806048; apyrase: 111781513, 111804389.
- dTDP <=> dTTP. dTTP + H2O <=> dTDP + Orthophosphate (R02095, EC 3.6.1.5). Catalysed by apyrase: 111787584, 111805724, 111806048; apyrase: 111781513, 111804389.
- dTTP <=> dTMP. dTTP + H2O <=> dTMP + Diphosphate (R11323, EC 3.6.1.9). Catalysed by ectonucleotide pyrophosphatase/phosphodiesterase family member 1/3: 111798351, 111805643.
- Thymidine <=> dTMP. dTMP + H2O <=> Thymidine + Orthophosphate (R01569, EC 3.1.3.5, 3.1.3.89). Catalysed by 5'/3'-nucleotidase: 111788012, 111791669, 111791874, 111799559; 5'-deoxynucleotidase: 111784878, 111784879, 111786025, 111798110, 111805232, 111806190, 111809402.
- 8-Amino-7-oxononanoate <=> 7,8-Diaminononanoate. Spermidine + 8-Amino-7-oxononanoate <=> N-(3-Aminopropyl)-4-aminobutanal + 7,8-Diaminononanoate (R13517, EC 2.6.1.127). Catalysed by bifunctional dethiobiotin synthetase / spermidine---8-amino-7-oxononanoate transaminase: BIO1.
- 7,8-Diaminononanoate <=> 8-Amino-7-(carboxyamino)nonanoate. 7,8-Diaminononanoate + CO2 <=> 8-Amino-7-(carboxyamino)nonanoate (R12933, EC 6.3.3.3). Catalysed by bifunctional dethiobiotin synthetase / spermidine---8-amino-7-oxononanoate transaminase: BIO1.
- Biotin <=> Biotinyl-5'-AMP. ATP + Biotin <=> Diphosphate + Biotinyl-5'-AMP (R01074, EC 6.3.4.10, 6.3.4.11, 6.3.4.15, 6.3.4.9). Catalysed by biotin---protein ligase: 111780897, 111808204.
- Biotinyl-5'-AMP <=> Holo-[carboxylase]. Biotinyl-5'-AMP + Apo-[carboxylase] <=> AMP + Holo-[carboxylase] (R05145, EC 6.3.4.10, 6.3.4.11, 6.3.4.15, 6.3.4.9). Catalysed by biotin---protein ligase: 111780897, 111808204.
- Allantoate <=> (S)-Ureidoglycine. Allantoate + H2O <=> (S)-Ureidoglycine + Ammonia + CO2 (R02423, EC 3.5.3.9). Catalysed by allantoate deiminase: AAH (111782937), 111802491.
- (S)-Ureidoglycine <=> (S)-Ureidoglycolate. (S)-Ureidoglycine + H2O <=> (S)-Ureidoglycolate + Ammonia (R05554, EC 3.5.3.26). Catalysed by (S)-ureidoglycine aminohydrolase: UGLYAH (111800312).
- (S)-Ureidoglycolate <=> Ammonia + Glyoxylate. (S)-Ureidoglycolate + H2O <=> Glyoxylate + 2 Ammonia + CO2 (R00469, EC 3.5.1.116). Catalysed by ureidoglycolate amidohydrolase: UAH (111800783).
- Urea <=> HCO3-. Urea + 2 H2O <=> HCO3- + 2 Ammonia (R13420, EC 3.5.1.5). Catalysed by urease: 111801677, URE (111808409).
- HCO3- <=> CO2. HCO3- + H+ <=> CO2 + H2O (R10092, EC 4.2.1.1). Catalysed by carbonic anhydrase: 111790581, 111793280, 111798739, 111802409, 111803266, BCA5 (111809706); carbonic anhydrase: 111782195, 111782727, 111782728, 111783606, 111787078, 111787486, 111787487, 111789885, 111790768, 111791047, 111800749, 111803871.
- ADP-glucose <=> D-Glucose 1-phosphate. ADP-glucose + H2O <=> AMP + D-Glucose 1-phosphate (R00951, EC 3.6.1.21). Catalysed by ADP-sugar diphosphatase: NUDX14 (111808124).
- Starch <=> Dextrin. Starch <=> Dextrin + Maltose (R02112, EC 3.2.1.1, 3.2.1.2). Catalysed by alpha-amylase: 111787882, AMY1 (111797372), 111798640, 111802209; beta-amylase: 111778565, 111790317, 111793681, 111800363, 111800647, 111803351, 111806887, 111807732, 111809889, 111810557, 111811353.
- Maltodextrin <=> Maltose. Maltodextrin + H2O <=> Maltose (R11262, EC 3.2.1.1, 3.2.1.2). Catalysed by alpha-amylase: 111787882, AMY1, 111798640, 111802209; beta-amylase: 111778565, 111790317, 111793681, 111800363, 111800647, 111803351, 111806887, 111807732, 111809889, 111810557, 111811353.
- Maltose <=> D-Glucose. Maltose + H2O <=> 2 D-Glucose (R00028, EC 3.2.1.20). Catalysed by alpha-glucosidase: 111783419.
- Maltose <=> D-Glucose. Amylose + n D-Glucose <=> n Maltose (R05196, EC 2.4.1.25). Catalysed by 4-alpha-glucanotransferase: DPE1, DPE2.
- 6-Pyruvoyltetrahydropterin <=> 6-Lactoyl-5,6,7,8-tetrahydropterin. 6-Lactoyl-5,6,7,8-tetrahydropterin + NADP+ <=> 6-Pyruvoyltetrahydropterin + NADPH + H+ (R04285, EC 1.1.1.184). Catalysed by carbonyl reductase 1: 111780719, 111792674, 111801381, 111802198.
- 7,8-Dihydrobiopterin <=> Sepiapterin. 7,8-Dihydrobiopterin + NADP+ <=> Sepiapterin + NADPH + H+ (R02975, EC 1.1.1.184). Catalysed by carbonyl reductase 1: 111780719, 111792674, 111801381, 111802198.
- 4a-Hydroxytetrahydrobiopterin <=> Dihydrobiopterin. 4a-Hydroxytetrahydrobiopterin <=> Dihydrobiopterin + H2O (R04734, EC 4.2.1.96). Catalysed by 4a-hydroxytetrahydrobiopterin dehydratase: 111782313, 111794746, 111803220.
